C5-Branched dibasic acid metabolism in Lactococcus garvieae (strain Lg2)
Subsystem of Path2Models BMID000000142450, a genome-scale metabolic model of Lactococcus garvieae (strain Lg2). It holds 2 reactions and 3 genes.
The model assigns no subsystems; reactions are grouped by the KEGG pathway of their KEGG reaction, so a group may be only a fragment of its pathway. Arrows are two-way because the pipeline did not curate directions.

1. pyruvate:pyruvate acetaldehydetransferase (decarboxylating) (MNXR392_i), EC 2.2.1.6, 4.1.3.18
   H(+) + 2 pyruvate ⇌ CO(2) + 2-acetyllactate  (intracellular)
   Genes: LCGL_1036

2. 2-Acetolactate carboxy-lyase (MNXR391_i), EC 4.1.1.5
   H(+) + 2-acetyllactate ⇌ CO(2) + (R)-acetoin  (intracellular)
   Genes: LCGL_0841 or LCGL_1068

Genes: LCGL_1036, LCGL_0841, LCGL_1068